AGORA2 Bacillus mycoides DSM 2048: Pentose phosphate pathway
Organism: Bacillus mycoides DSM 2048
22 reactions and 27 genes.

1. Deoxyribokinase, EC 2.7.1.15
   ATP + 2-deoxy-D-ribose → 2-deoxy-D-ribose 5-phosphate(2-) + ADP + proton  (cytosol)
   Genes: g.2087.peg.5690

2. 2-Deoxy-D-ribose-5-phosphate acetaldehyde-lyase, EC 4.1.2.4
   2-deoxy-D-ribose 5-phosphate(2-) ⇌ Acetaldehyde + Glyceraldehyde 3-phosphate  (cytosol)
   Genes: g.2087.peg.1882

3. Transaldolase, EC 2.2.1.2
   Glyceraldehyde 3-phosphate + Sedoheptulose 7-phosphate ⇌ D-Erythrose 4-phosphate + D-Fructose 6-phosphate  (cytosol)
   Genes: 526997.3.3577_41.peg or 526997.3.700_41.peg

4. Sedoheptulose 1,7-bisphosphate D-glyceraldehyde-3-phosphate-lyase, EC 4.1.2.13
   Sedoheptulose 1,7-bisphosphate ⇌ Dihydroxyacetone phosphate + D-Erythrose 4-phosphate  (cytosol)
   Genes: g.2087.peg.5286

5. Transketolase, EC 2.2.1.1
   D-Erythrose 4-phosphate + D-xylulose 5-phosphate(2-) ⇌ D-Fructose 6-phosphate + Glyceraldehyde 3-phosphate  (cytosol)
   Genes: 526997.3.3925_42.peg

6. Transketolase, EC 2.2.1.1
   alpha-D-Ribose 5-phosphate + D-xylulose 5-phosphate(2-) ⇌ Glyceraldehyde 3-phosphate + Sedoheptulose 7-phosphate  (cytosol)
   Genes: 526997.3.3925_42.peg

7. ATPSedoheptulose 7-phosphate 1-phosphotransferase, EC 2.7.1.11
   ATP + Sedoheptulose 7-phosphate → ADP + proton + Sedoheptulose 1,7-bisphosphate  (cytosol)
   Genes: g.2087.peg.4854 or g.2087.peg.5747

8. 2-Deoxy-D-Ribose 1-Phosphate 1, 5-Phosphomutase Ec:5.4.2.7
   2-Deoxy-D-ribose 1-phosphate ⇌ 2-deoxy-D-ribose 5-phosphate(2-)  (cytosol)
   Genes: g.2087.peg.3580 or g.2087.peg.1730

9. beta-D-Glucose-6-phosphateNADP+ 1-oxoreductase, EC 1.1.1.49
   beta-D-glucose 6-phosphate + Nicotinamide adenine dinucleotide phosphate ⇌ 6-phospho-D-glucono-1,5-lactone + proton + Nicotinamide adenine dinucleotide phosphate - reduced  (cytosol)
   Genes: 526997.3.3579_46.peg

10. 6-Phosphogluconolactonase, EC 3.1.1.31
   6-phospho-D-glucono-1,5-lactone + Water → 6-Phospho-D-gluconate + proton  (cytosol)
   Genes: 526997.3.3575_32.peg or 526997.3.4153_32.peg

11. Phosphogluconate Dehydrogenase, EC 1.1.1.351, 1.1.1.44
   6-Phospho-D-gluconate + Nicotinamide adenine dinucleotide phosphate → Carbon dioxide + Nicotinamide adenine dinucleotide phosphate - reduced + D-ribulose 5-phosphate(2-)  (cytosol)
   Genes: 526997.3.2515_18.peg or 526997.3.3578_18.peg

12. Ribulose 5-Phosphate 3-Epimerase, EC 5.1.3.1
   D-ribulose 5-phosphate(2-) ⇌ D-xylulose 5-phosphate(2-)  (cytosol)
   Genes: g.2087.peg.3068 or g.2087.peg.981

13. Ribose-5-Phosphate Isomerase, EC 5.3.1.6
   alpha-D-Ribose 5-phosphate ⇌ D-ribulose 5-phosphate(2-)  (cytosol)
   Genes: 526997.3.3115_39.peg or 526997.3.5542_40.peg

14. glucose 6-phosphate dehydrogenase
   D-Glucose 6-phosphate + Nicotinamide adenine dinucleotide phosphate → 6-phospho-D-glucono-1,5-lactone + proton + Nicotinamide adenine dinucleotide phosphate - reduced  (cytosol)
   Genes: 526997.3.3579_46.peg

15. beta-D-Glucose:NAD+ 1-oxoreductase, EC 1.1.1.47
   beta D-glucose + Nicotinamide adenine dinucleotide ⇌ Gluconolactone + proton + Nicotinamide adenine dinucleotide - reduced  (cytosol)
   Genes: 526997.3.4183_16.peg or 526997.3.4998_16.peg

16. D-Glucono-1,5-lactone lactonohydrolase, EC 3.1.1.17
   Gluconolactone + Water ⇌ D-gluconate + proton  (cytosol)
   Genes: 526997.3.peg.3169 or 526997.3.peg.3170

17. gluconokinase, EC 2.7.1.12
   ATP + D-gluconate → 6-Phospho-D-gluconate + ADP + proton  (cytosol)
   Genes: (g.2087.peg.1466 or g.2087.peg.2959) or (g.2087.peg.1466 or g.2087.peg.2959)

18. beta-D-Glucose:NADP+ 1-oxoreductase, EC 1.1.1.47
   beta D-glucose + Nicotinamide adenine dinucleotide phosphate ⇌ Gluconolactone + proton + Nicotinamide adenine dinucleotide phosphate - reduced  (cytosol)
   Genes: 526997.3.4183_16.peg or 526997.3.4998_16.peg

19. Phosphopentomutase, EC 5.4.2.-, 5.4.2.2, 5.4.2.7
   alpha-D-Ribose 1-phosphate ⇌ alpha-D-Ribose 5-phosphate  (cytosol)
   Genes: g.2087.peg.3580 or g.2087.peg.1730

20. Phosphoribosylpyrophosphate Synthetase, EC 2.7.6.1
   ATP + alpha-D-Ribose 5-phosphate ⇌ AMP + proton + 5-Phospho-alpha-D-ribose 1-diphosphate  (cytosol)
   Genes: g.2087.peg.467

21. Ribokinase, EC 2.7.1.15
   ATP + D-ribose → ADP + proton + alpha-D-Ribose 5-phosphate  (cytosol)
   Genes: g.2087.peg.5690

22. D-Ribulokinase, EC 2.7.1.47
   ATP + D-ribulose → ADP + proton + D-ribulose 5-phosphate(2-)  (cytosol)
   Genes: g.2087.peg.3192

Genes: g.2087.peg.5690, g.2087.peg.1882, g.2087.peg.5286, 526997.3.peg.3169, 526997.3.peg.3170, 526997.3.3579_46.peg, 526997.3.2515_18.peg, 526997.3.3578_18.peg, g.2087.peg.1466, g.2087.peg.2959, 526997.3.4183_16.peg, 526997.3.4998_16.peg, g.2087.peg.4854, g.2087.peg.5747, 526997.3.3575_32.peg, 526997.3.4153_32.peg, g.2087.peg.3580, g.2087.peg.1730, g.2087.peg.467, g.2087.peg.3192, g.2087.peg.3068, g.2087.peg.981, 526997.3.3115_39.peg, 526997.3.5542_40.peg, 526997.3.3577_41.peg, 526997.3.700_41.peg, 526997.3.3925_42.peg